One subsystem of Path2Models BMID000000140307, a genome-scale metabolic model of Streptococcus pneumoniae (strain ATCC BAA-255 / R6): 1 reaction and 3 genes.
The model assigns no subsystems; reactions are grouped by the KEGG pathway of their KEGG reaction, so a group may be only a fragment of its pathway. Arrows are two-way because the pipeline did not curate directions.

1. sedoheptulose-7-phosphate:D-glyceraldehyde-3-phosphate glycolaldehydetransferase, EC 2.2.1.-, 2.2.1.1
   sedoheptulose 7-phosphate(2-) + 1-deoxy-1-imino-D-erythrose 4-phosphate ⇌ 3-amino-3-deoxy-D-fructose 6-phosphate + D-ribose 5-phosphate  (intracellular)
   Genes: spr1841 or spr1936 or spr1937

Subsystem: Biosynthesis of ansamycins